BA (cumbof/muODE): ppGpp biosynthesis
Organism: an organism or community that the file does not name
4 reactions and 3 genes.

1. ATP:GTP 3'-diphosphotransferase (rxn00303_c0), EC 2.7.6.5
   ATP + GTP -> 2 H+ + AMP + Guanosine 5'-triphosphate,3'-diphosphate  (cytosol)
   Genes: AP009256_1_1044

2. Guanosine 3'-diphosphate 5'-triphosphate 5'-phosphohydrolase (rxn02449_c0), EC 3.6.1.11
   H2O + Guanosine 5'-triphosphate,3'-diphosphate -> Phosphate + H+ + Guanosine 3',5'-bis(diphosphate)  (cytosol)
   Genes: AP009256_1_1271 or AP009256_1_669

3. guanosine-3',5'-bis(diphosphate) 3'-diphosphohydrolase (rxn00242_c0), EC 3.1.7.2
   H2O + Guanosine 3',5'-bis(diphosphate) -> PPi + GDP  (cytosol)
   Genes: AP009256_1_1044

4. GDP diphosphokinase (rxn08598_c0), EC 2.7.6.5
   ATP + GDP -> 2 H+ + AMP + Guanosine 3',5'-bis(diphosphate)  (cytosol)
   Genes: AP009256_1_1044